KBase model GCF_000023105.1: Inositol phosphate metabolism
Organism: Beutenbergia cavernae DSM 12333
7 reactions and 7 genes.
The model file names no subsystems; reactions are grouped by the subsystem or pathway that their identifiers have in BiGG, VMH, KEGG or MetaCyc, so a group may be only a fragment of its pathway.

1. 1D-myo-Inositol 1-phosphate phosphohydrolase (rxn00881_c0), EC 3.1.3.25
   H2O + Inositol 1-phosphate => Phosphate + L-Inositol  (cytosol)
   Genes: BCAV_RS09745 and BCAV_RS07800

2. myo-Inositol-1-phosphate synthase (rxn00609_c0)
   Inositol 1-phosphate <=> D-glucose-6-phosphate  (cytosol)
   Genes: BCAV_RS21140

3. 2-Deoxy-5-keto-D-gluconic acid 6-phosphate Dihydroxyacetone phosphate-lyase (rxn01176_c0), EC 4.1.2.29
   DKHP <=> Glycerone-phosphate + 3-Oxopropanoate  (cytosol)
   Genes: BCAV_RS03645

4. 1D-myo-Inositol 4-phosphate phosphohydrolase (rxn00882_c0), EC 3.1.3.25
   H2O + Inositol 4-phosphate => Phosphate + L-Inositol  (cytosol)
   Genes: BCAV_RS09745 and BCAV_RS07800

5. 2,4,6/3,5-Pentahydroxycyclohexanone hydro-lyase (rxn02007_c0), EC 4.2.1.44
   2-Inosose => H2O + DKDI  (cytosol)
   Genes: BCAV_RS03665

6. 3D-(3,5/4)-Trihydroxycyclohexane-1,2-dione acylhydrolase (decyclizing) (rxn12147_c0), EC 3.7.1.-, 3.7.1.22
   H2O + DKDI => H+ + 5-Deoxy glucuronic acid  (cytosol)
   Genes: BCAV_RS03655

7. 5-Deoxy-glucuranate isomerase (rxn12146_c0), EC 5.3.1.-
   5-Deoxy glucuronic acid <=> DKH  (cytosol)
   Genes: BCAV_RS03650